One subsystem of PlantCoreMetabolism v1.3.0 (Toepfer-Lab/Anatomical_Constraints_C4), a genome-scale metabolic model of an organism or community that the file does not name: 5 reactions.

- 0.1 H+ + 0.21 CDP + 0.9 ATP + 0.1 aATP + 0.79 CDP => 0.79 CTP + 0.2 aADP + 0.21 CTP + 0.8 ADP in the mitochondrion. CDPKIN-RXN:NIL (EC 2.7.4.6), no gene assigned.
- 0.65 ATP + 0.15 H+ + 0.5 aUDP + 0.35 aATP + 0.5 UDP <=> 0.5 aUTP + 0.5 UTP + 0.5 aADP + 0.5 ADP in the cytoplasm. UDPKIN-RXN:NIL (EC 2.7.4.6), no gene assigned.
- 0.21 CTP + 0.2 aADP + 0.8 ADP + 0.79 CTP <=> 0.79 CDP + 0.21 CDP + 0.9 ATP + 0.1 aATP + 0.1 H+ in the plastid. CDPKIN-RXN:NIL (EC 2.7.4.6), no gene assigned.
- 0.18 UTP + H2O + L-Glutamine + 0.9 ATP + 0.82 UTP + 0.1 aATP => L-Glutamate + 0.21 CTP + 0.2 aADP + 0.8 ADP + 3.51 H+ + 0.79 CTP + Pi in the plastid. CTPSYN-RXN:CTP synthetase (EC 6.3.4.2), no gene assigned.
- 0.81 UDP + 1.73 H+ + 0.19 aUDP + 0.9 ATP + 0.1 aATP <=> 0.18 UTP + 0.2 aADP + 0.8 ADP + 0.82 UTP in the plastid. UDPKIN-RXN:NIL (EC 2.7.4.6), no gene assigned.

Subsystem: pyrimidineribonucleotidesinterconversion